One subsystem of 1199191.3 (emmamglass/PATHGENN), a genome-scale metabolic model of Legionella pneumophila subsp. pneumophila str. Thunder Bay: 32 reactions and 39 genes.
The model file names no subsystems; reactions are grouped by the subsystem or pathway that their identifiers have in BiGG, VMH, KEGG or MetaCyc, so a group may be only a fragment of its pathway.
Gene identifiers with a prefix, such as lpn:lpg1351, appear to be sequence matches in KEGG and can belong to other species.

reaction | equation | compartment | EC | gene rule | PMID
N4-Acetylaminobutanal:NAD+ oxidoreductase | N4-Acetylaminobutanal + H2O + NAD <-> 4-Acetamidobutanoate + NADH + 2 H+ | cytosol | 1.2.1.3 | lpn:lpg1351 or bxe:Bxe_A0172 | -
4-Aminobutyraldehyde:NAD+ oxidoreductase | 4-Aminobutanal + H2O + NADP <-> GABA + NADPH + 2 H+ | cytosol | 1.2.1.3 | lpn:lpg1351 or bxe:Bxe_A0172 | -
1-pyrroline dehydrogenase | H2O + NAD + 4-Aminobutanal <-> NADH + 2 H+ + GABA | cytosol | 1.2.1.-, 1.2.1.19, 1.2.1.3 | lpn:lpg1351 or bxe:Bxe_A0172 | -
L-erythro-4-Hydroxyglutamate:2-oxoglutarate aminotransferase | (2S,4R)-2-amino-4-hydroxypentanedioate + 2-Oxoglutarate <-> (2R)-2-hydroxy-4-oxopentanedioate + L-Glutamate | cytosol | 2.6.1.1, 2.6.1.23 | pmut:DPM13_18890 or lpn:lpg2532 or lpn:lpg0070 | -
Amino-Acid N-Acetyltransferase | Acetyl-CoA + L-Glutamate -> N-Acetyl-L-glutamate + CoA + H+ | cytosol | 2.3.1.1 | mmet:MCMEM_0634 or mhz:Metho_0296 or plut:EI981_21390 or hcl:NCTC13205_00348 | -
2-N-acetyl-L-ornithine:2-oxoglutarate 5-aminotransferase | N-Acetylornithine + 2-Oxoglutarate <-> 2-Acetamido-5-oxopentanoate + L-Glutamate | cytosol | 2.6.1.11 | lpn:lpg2968 | -
L-Glutamate 5-semialdehyde:NAD+ oxidoreductase | H2O + NAD + L-Glutamate5-semialdehyde <-> NADH + L-Glutamate + 2 H+ | cytosol | 1.2.1.88, 1.5.1.12 | lpn:lpg1696 | -
ATP-L-glutamate 5-phosphotransferase | ATP + L-Glutamate <-> ADP + L-Glutamyl 5-phosphate | cytosol | 2.7.2.11 | lpn:lpg1610 | -
Glutamate-5-Semialdehyde Dehydrogenase, Glyoxysome | L-Glutamyl 5-phosphate + NADPH + H+ -> L-Glutamate5-semialdehyde + NADP + Phosphate | cytosol | 1.2.1.41 | lpn:lpg1609 | -
N-Succinyl-L-Glutamate 5-Semialdehyde:Nad+ Oxidoreductase | N-Succinyl-L-glutamate 5-semialdehyde + H2O + NAD <-> N-Succinyl-L-glutamate + NADH + 2 H+ | cytosol | 1.2.1.-, 1.2.1.71 | lpn:lpg1707 | -
4-Guanidinobutanamide amidohydrolase | 4-Guanidinobutanamide + H2O -> 4-Guanidinobutanoate + NH3 | cytosol | 3.5.1.4 | vei:Veis_0353 or lpn:lpg2852 or lagg:B0E33_10030 or lpn:lpg2355 | -
ARGININE-DEIMINASE-RXN | H2O + L-Arginine -> Citrulline + NH3 | cytosol | 3.5.3.6 | amic:Ami3637_09000 | -
N-acetyl-L-citrulline amidohydrolase | N-Acetyl-L-citrulline + H2O <-> Acetate + Citrulline | cytosol | 3.5.1.16 | lpn:lpg1164 or hje:HacjB3_18478 | -
2-N-acetyl-L-ornithine amidohydrolase | H2O + N-Acetylornithine <-> Acetate + Ornithine | cytosol | 3.5.1.14, 3.5.1.16 | lpn:lpg1164 or hje:HacjB3_18478 | -
L-Ornithine Ammonia-Lyase (Cyclizing; L-Proline-Forming) | Ornithine -> L-Proline + NH3 | cytosol | 4.3.1.12 | lpn:lpg2196 or car:cauri_1343 | -
1-pyrroline-5-carboxylate reductase | NADP + L-Proline <-> 1-Pyrroline-5-carboxylate + NADPH + 2 H+ | cytosol | 1.5.1.2 | aka:TKWG_11425 or fpla:A4U99_07255 or lpn:lpg2015 | -
1-pyrroline-5-carboxylate reductase | NAD + L-Proline <-> NADH + 2 H+ + 1-Pyrroline-5-carboxylate | cytosol | 1.5.1.2 | aka:TKWG_11425 or fpla:A4U99_07255 or lpn:lpg2015 | -
Carbamoyl-phosphate:L-ornithine carbamoyltransferase | Carbamoylphosphate + Ornithine -> Phosphate + H+ + Citrulline | cytosol | 2.1.3.3 | csci:HDCHBGLK_00892 or rgn:RGna_12855 or lpn:lpg0496 | -
HPROa | trans-4-Hydroxy-L-proline + NAD <-> 3-Hydroxy-L-1-pyrroline-5-carboxylate + NADH + 2 H+ | cytosol | 1.5.1.2 | aka:TKWG_11425 or fpla:A4U99_07255 or lpn:lpg2015 | -
L-hydroxyproline dehydrogenase (NADP) | NADP + trans-4-Hydroxy-L-proline <-> NADPH + 2 H+ + 3-Hydroxy-L-1-pyrroline-5-carboxylate | cytosol | 1.5.1.2 | aka:TKWG_11425 or fpla:A4U99_07255 or lpn:lpg2015 | -
rxn05124 | gamma-L-Glutamylputrescine + H2O + O2 -> gamma-glutamyl-gamma-butyraldehyde + NH3 + H2O2 | cytosol | 1.4.3.-, 1.4.3.M3 | kbs:EPA93_13055 | -
Urea-1-carboxylate amidohydrolase | Allophanate + H2O + 3 H+ -> 2 CO2 + 2 NH3 | cytosol | 3.5.1.54 | ndp:E2C04_14660 | -
D-Aspartate:2-oxoglutarate aminotransferase | D-Aspartate + 4-Hydroxy-2-oxoglutarate <-> 4-Hydroxy-L-glutamate + Oxaloacetate | cytosol | 2.6.1.21 | lpn:lpg1510 | -
L-erythro-4-Hydroxyglutamate:NAD+ oxidoreductase | NADH + 2 H+ + 4-Hydroxy-L-glutamate <-> L-4-Hydroxyglutamatesemialdehyde + H2O + NAD | cytosol | 1.5.1.12, 1.5.99.8 | lpn:lpg1696 | -
Succinyl-Coa:L-Arginine N2-Succinyltransferase | L-Arginine + Succinyl-CoA -> CoA + H+ + N2-Succinyl-L-arginine | cytosol | 2.3.1.109 | lpn:lpg1706 | -
N2-Succinyl-L-Arginine Iminohydrolase (Decarboxylating) | N2-Succinyl-L-arginine + 2 H2O + 2 H+ -> N2-Succinyl-L-ornithine + CO2 + 2 NH3 | cytosol | 2.6.1.69, 3.5.3.23 | lpn:lpg1708 | -
ARGDC | L-Arginine + H+ <-> Agmatine + CO2 | cytosol | 4.1.1.19 | lpn:lpg0006 | -
AGMATINE-DEIMINASE-RXN | H2O + Agmatine -> NH3 + N-Carbamoylputrescine | cytosol | 3.5.3.12 | lpn:lpg0005 | -
N-Carbamoylputrescine amidohydrolase | N-Carbamoylputrescine + H2O + 2 H+ -> Putrescine + CO2 + NH3 | cytosol | 3.5.1.53 | lpm:LP6_0007 | -
Acetyl-Coa:Putrescine N-Acetyltransferase | Acetyl-CoA + Putrescine -> N-Acetylputrescine + CoA + H+ | cytosol | 2.3.1.57 | kos:KORDIASMS9_03165 | -
AtPAO1 | H2O + O2 + Spermine -> H2O2 + Spermidine + 3-Aminopropanal | cytosol | 1.5.3.16, 1.5.3.17 | cbd:CBUD_1418 | -
Polyamine:Oxygen Oxidoreductase (3-Aminopropanal Or 3-Acetamidopropanal-Forming) | H2O + O2 + Spermidine -> H2O2 + Putrescine + 3-Aminopropanal | cytosol | 1.5.3.17 | cbd:CBUD_1418 | -

Subsystem: Arginine and proline metabolism